One subsystem of iCHO3K_cho_generic_unblocked (LewisLabUCSD/iCHO3K), a genome-scale metabolic model of an organism or community that the file does not name: 3 reactions and 4 genes.
The model file names no subsystems; reactions are grouped by the subsystem or pathway that their identifiers have in BiGG, VMH, KEGG or MetaCyc, so a group may be only a fragment of its pathway.

reaction | equation | compartment | EC | gene rule | PMID
inorganic diphosphatase | h2o + diphosphate -> H+ + 2 phosphate | cytosol | 3.6.1.1 | 100769185 or 100771604 or 100766866 | -
inorganic triphosphatase | h2o + inorganic triphosphate -> H+ + phosphate + diphosphate | cytosol | 3.6.1.25 | - | -
malic enzyme (NADP) | (s)-malate(2-) + NADP+ -> co2 + NADPH + pyruvate | cytosol | 1.1.1.40 | 100767908 | -

Genes: 100769185, 100771604, 100766866, 100767908

Subsystem: Anaplerotic Reactions